acIB-AMD-6_SEED_model (celawson87/reverseEcology): One carbon pool by folate
Organism: an organism or community that the file does not name
4 reactions and 2 genes.
The model file names no subsystems; reactions are grouped by the subsystem or pathway that their identifiers have in BiGG, VMH, KEGG or MetaCyc, so a group may be only a fragment of its pathway.

- NADP + 5-Methyltetrahydrofolate <-> H+ + 5-10-Methylenetetrahydrofolate + NADPH in the cytosol_0. 5-methyltetrahydrofolate:NADP+ oxidoreductase (EC 1.7.99.5), encoded by acIB-AMD-6_CDS_89.
- 5-Methyltetrahydrofolate + NAD <-> H+ + NADH + 5-10-Methylenetetrahydrofolate in the cytosol_0. 5-methyltetrahydrofolate:NAD+ oxidoreductase (EC 1.5.1.20), encoded by acIB-AMD-6_CDS_89.
- NADP + 5-10-Methylenetetrahydrofolate <-> 5-10-Methenyltetrahydrofolate + NADPH in the cytosol_0. 5,10-methylenetetrahydrofolate:NADP+ oxidoreductase (EC 1.5.1.5), encoded by acIB-AMD-6_CDS_423 and acIB-AMD-6_CDS_423.
- H2O + 5-10-Methenyltetrahydrofolate <-> 10-Formyltetrahydrofolate + H+ in the cytosol_0. 5,10-Methenyltetrahydrofolate 5-hydrolase(decyclizing) (EC 3.5.4.9), encoded by acIB-AMD-6_CDS_423 and acIB-AMD-6_CDS_423.

Genes: acIB-AMD-6_CDS_89, acIB-AMD-6_CDS_423